NT5052 (franciscozorrilla/melanie_screen_GEMs): Folate Metabolism
Organism: an organism or community that the file does not name
17 reactions and 17 genes.
The model file names no subsystems; reactions are grouped by the subsystem or pathway that their identifiers have in BiGG, VMH, KEGG or MetaCyc, so a group may be only a fragment of its pathway.

reaction | equation | compartment | EC | gene rule | PMID
AKP1: Alkaline phosphatase  Dihydroneopterin | 2-Amino-4-hydroxy-6-(erythro-1,2,3-trihydroxypropyl)dihydropteridine triphosphate + 3 H2O → Dihydroneopterin + 2 H+ + 3 Phosphate | cytosol | 3.1.3.1 | NZ_JADNLF010000005_1_58 | -
DHFOR2: Dihydrofolate reductase | 7,8-Dihydrofolate + NADP+ ⇌ NADPH + Folate | cytosol | - | NZ_JADNLF010000010_1_51 | -
FTCD: Formimidoyltransferase cyclodeaminase reversible | 2 H+ + 5forthf c → 5,10-Methenyltetrahydrofolate + Ammonium | cytosol | 4.3.1.4 | - | -
MTHFC: Methenyltetrahydrofolate cyclohydrolase | H2O + 5,10-Methenyltetrahydrofolate ⇌ 10-Formyltetrahydrofolate + H+ | cytosol | 3.5.4.9 | NZ_JADNLF010000001_1_510 or NZ_JADNLF010000003_1_140 or NZ_JADNLF010000012_1_94 | -
FTHFD: Formyltetrahydrofolate deformylase | 10-Formyltetrahydrofolate + H2O → Formate + H+ + 5,6,7,8-Tetrahydrofolate | cytosol | 3.5.1.10 | NZ_JADNLF010000012_1_49 | -
FTHFLi: Formate-tetrahydrofolate ligase | ATP + Formate + 5,6,7,8-Tetrahydrofolate → 10-Formyltetrahydrofolate + ADP + Phosphate | cytosol | 6.3.4.3 | NZ_JADNLF010000003_1_140 or NZ_JADNLF010000012_1_94 | -
GLUFORT: Formimidoyltransferase cyclodeaminase | L-Glutamate + 5forthf c ⇌ H+ + 5,6,7,8-Tetrahydrofolate + N-Formimidoyl-L-glutamate | cytosol | 4.3.1.4 | NZ_JADNLF010000001_1_508 | -
GLYCL: Glycine Cleavage System | Glycine + NAD+ + 5,6,7,8-Tetrahydrofolate → CO2 + 5,10-Methylenetetrahydrofolate + NADH + Ammonium | cytosol | 2.1.2.10 | NZ_JADNLF010000001_1_386 or (NZ_JADNLF010000001_1_90 and NZ_JADNLF010000003_1_266) or (NZ_JADNLF010000001_1_90 and NZ_JADNLF010000006_1_140) or (NZ_JADNLF010000003_1_266 and NZ_JADNLF010000006_1_140) or (NZ_JADNLF010000001_1_386 and NZ_JADNLF010000001_1_90 and NZ_JADNLF010000003_1_266) or (NZ_JADNLF010000001_1_386 and NZ_JADNLF010000003_1_266 and NZ_JADNLF010000016_1_40) or (NZ_JADNLF010000001_1_386 and NZ_JADNLF010000001_1_90 and NZ_JADNLF010000003_1_266 and NZ_JADNLF010000006_1_140) | -
MTHFD: Methylenetetrahydrofolate dehydrogenase (NADP) | 5,10-Methylenetetrahydrofolate + NADP+ ⇌ 5,10-Methenyltetrahydrofolate + NADPH | cytosol | 1.5.1.5 | NZ_JADNLF010000012_1_94 | -
THFAT: Tetrahydrofolate aminomethyltransferase | H2O + 5,10-Methenyltetrahydrofolate → 5-Formyltetrahydrofolate + H+ | cytosol | 2.1.2.10 | NZ_JADNLF010000003_1_139 | -
FOMETRi: Aminomethyltransferase | 5-Formyltetrahydrofolate + H+ → H2O + 5,10-Methenyltetrahydrofolate | cytosol | 2.1.2.10 | NZ_JADNLF010000006_1_140 | -
FTHFCL: 5 formethyltetrahydrofolate cyclo ligase | 5-Formyltetrahydrofolate + ATP → ADP + 5,10-Methenyltetrahydrofolate + Phosphate | cytosol | 6.3.3.2 | NZ_JADNLF010000002_1_214 | -
GLUFT: 5-Formyltetrahydrofolate | 5-Formyltetrahydrofolate + L-Glutamate + H+ → 5,6,7,8-Tetrahydrofolate + N-Formyl-L-glutamate | cytosol | 2.1.2.5 | NZ_JADNLF010000001_1_508 | -
MTHFR3: 5 10 methylenetetrahydrofolatereductase  NADPH | 2 H+ + 5,10-Methylenetetrahydrofolate + NADPH → 5-Methyltetrahydrofolate + NADP+ | cytosol | 1.5.1.20 | NZ_JADNLF010000016_1_31 | -
GCALDD: Glycolaldehyde dehydrogenase | Glycolaldehyde + H2O + NAD+ → Glycolate + 2 H+ + NADH | cytosol | 1.2.1.21 | - | -
HPPK: 2-amino-4-hydroxy-6-hydroxymethyldihydropteridine diphosphokinase | ATP + 2 Amino 4 hydroxy 6 hydroxymethyl 7 8 dihydropteridine → AMP + H+ + 2 Amino 4 hydroxy 6 hydroxymethyl 7 8 dihydropteridine diphosphate C7H8N5O8P2 | cytosol | - | NZ_JADNLF010000001_1_113 | -
FOLD3: Dihydropteroate synthase | 4-Aminobenzoate + 2 Amino 4 hydroxy 6 hydroxymethyl 7 8 dihydropteridine diphosphate C7H8N5O8P2 → Dihydropteroate + Diphosphate | cytosol | 2.5.1.15 | NZ_JADNLF010000005_1_68 | -